Amino sugar and nucleotide sugar metabolism in Pseudomonas syringae pv. tomato (strain DC3000)
Subsystem of Path2Models BMID000000140383, a genome-scale metabolic model of Pseudomonas syringae pv. tomato (strain DC3000). It holds 28 reactions and 26 genes.
The model assigns no subsystems; reactions are grouped by the KEGG pathway of their KEGG reaction, so a group may be only a fragment of its pathway. Arrows are two-way because the pipeline did not curate directions.

1. GDP-mannose 4,6-hydro-lyase (GDP-4-dehydro-6-deoxy-D-mannose-forming) (MNXR2783_i), EC 4.2.1.47
   H2O + GDP-4-dehydro-6-deoxy-alpha-D-mannose(2-) <-> GDP-alpha-D-mannose  (intracellular)
   Genes: gmd

2. GTP:alpha-D-mannose-1-phosphate guanylyltransferase (MNXR3412_i), EC 2.7.7.13
   H(+) + GTP + alpha-D-mannose 1-phosphate(2-) <-> diphosphate(3-) + GDP-alpha-D-mannose  (intracellular)
   Genes: PSPTO_RS06510 or PSPTO_RS18260

3. GDP-D-mannose:NAD+ 6-oxidoreductase (MNXR6837_i), EC 1.1.1.132
   H2O + 2 NAD(+) + GDP-alpha-D-mannose <-> 3 H(+) + 2 NADH(2-) + GDP-D-mannuronate  (intracellular)
   Genes: PSPTO_RS06565

4. UDP-glucose:NAD+ 6-oxidoreductase (MNXR24865_i), EC 1.1.1.22
   H2O + UDP-D-glucose(2-) + 2 NAD(+) <-> 3 H(+) + 2 NADH(2-) + UDP-alpha-D-glucuronate(3-)  (intracellular)
   Genes: PSPTO_RS14955 or PSPTO_RS28910

5. UDP-N-acetylmuramate:NADP+ oxidoreductase (MNXR56251_i), EC 1.1.1.158
   H(+) + NADH(2-) + UDP-N-acetyl-3-O-(1-carboxylatovinyl)-alpha-D-glucosamine <-> UDP-N-acetyl-alpha-D-muramate + NAD(+)  (intracellular)
   Genes: murB

6. CDP-4-dehydro-3,6-dideoxy-D-glucose:NAD+ 3-oxydoreductase (MNXR15326_i), EC 1.17.1.1
   H(+) + NADH(2-) + CDP-4-dehydro-6-deoxy-D-glucose(2-) <-> CDP-4-dehydro-3,6-dideoxy-D-glucose(2-) + H2O + NAD(+)  (intracellular)
   Genes: PSPTO_RS27070

7. CDP-4-dehydro-3,6-dideoxy-D-glucose:NADP+ 3-oxydoreductase (MNXR15327_i), EC 1.17.1.1
   H(+) + CDP-4-dehydro-6-deoxy-D-glucose(2-) + NADPH <-> CDP-4-dehydro-3,6-dideoxy-D-glucose(2-) + H2O + NADP(+)  (intracellular)
   Genes: PSPTO_RS27070

8. UDP-N-acetylmuramate:NADP+ oxidoreductase (MNXR55988_i), EC 1.1.1.158
   H(+) + UDP-N-acetyl-3-O-(1-carboxylatovinyl)-alpha-D-glucosamine + NADPH <-> NADP(+) + UDP-N-acetyl-alpha-D-muramate  (intracellular)
   Genes: murB

9. UDP-glucuronate 4-epimerase (MNXR5459_i), EC 5.1.3.6
   UDP-alpha-D-galacturonate <-> UDP-alpha-D-glucuronate(3-)  (intracellular)
   Genes: PSPTO_RS28915

10. GDP:D-mannose-1-phosphate guanylyltransferase (MNXR55693_i), EC 2.7.7.22
   H(+) + GDP-alpha-D-mannose + phosphate <-> H(+) + GDP(2-) + alpha-D-mannose 1-phosphate(2-)  (intracellular)
   Genes: PSPTO_RS06510 or PSPTO_RS18260

11. D-mannose 6-phosphate 1,6-phosphomutase (MNXR4351_i), EC 5.4.2.8
   alpha-D-mannose 1-phosphate(2-) <-> D-mannopyranose 6-phosphate(2-)  (intracellular)
   Genes: PSPTO_0083

12. D-mannose-6-phosphate aldose-ketose-isomerase (MNXR35641_i), EC 5.3.1.8
   beta-D-fructofuranose 6-phosphate(2-) <-> D-mannopyranose 6-phosphate(2-)  (intracellular)
   Genes: PSPTO_RS06510 or PSPTO_RS25395

13. UTP:alpha-D-glucose-1-phosphate uridylyltransferase (MNXR37123_i), EC 2.7.7.9
   H(+) + diphosphate(3-) + UDP-D-glucose(2-) <-> H(+) + UTP (3-) + alpha-D-glucose 1-phosphate(2-)  (intracellular)
   Genes: galU

14. alpha-D-Glucose 1-phosphate 1,6-phosphomutase (MNXR34277_i), EC 5.4.2.10, 5.4.2.2, 5.4.2.5, 5.4.2.6, 5.4.2.8
   alpha-D-glucose 6-phosphate(2-) <-> alpha-D-glucose 1-phosphate(2-)  (intracellular)
   Genes: PSPTO_0083 or pgm

15. UTP:N-acetyl-alpha-D-glucosamine-1-phosphate uridylyltransferase (MNXR5200_i), EC 2.7.7.23
   H(+) + diphosphate(3-) + UDP-N-acetyl-alpha-D-glucosamine(2-) <-> H(+) + UTP (3-) + N-acetyl-alpha-D-glucosamine 1-phosphate(2-)  (intracellular)
   Genes: glmU

16. Acetyl-CoA:D-glucosamine-1-phosphate N-acetyltransferase (MNXR2417_i), EC 2.3.1.157
   H(+) + CoA + N-acetyl-alpha-D-glucosamine 1-phosphate(2-) <-> acetyl-CoA(4-) + alpha-D-glucosamine 1-phosphate(1-)  (intracellular)
   Genes: glmU

17. D-Glucosamine 1-phosphate 1,6-phosphomutase (MNXR4183_i), EC 5.4.2.10, 5.4.2.2
   alpha-D-glucosamine 1-phosphate(1-) <-> 2-ammonio-2-deoxy-D-glucopyranose 6-phosphate(1-)  (intracellular)
   Genes: glmM

18. L-glutamine:D-fructose-6-phosphate isomerase (deaminating) (MNXR37162_i), EC 2.6.1.16
   L-glutamine zwitterion + beta-D-fructofuranose 6-phosphate(2-) <-> 2-ammonio-2-deoxy-D-glucopyranose 6-phosphate(1-) + L-glutamate  (intracellular)
   Genes: glmS or PSPTO_RS08905 or PSPTO_RS24195

19. D-glucosamine-6-phosphate aminohydrolase (ketol isomerizing) (MNXR37125_i), EC 3.5.99.6
   H2O + 2-ammonio-2-deoxy-D-glucopyranose 6-phosphate(1-) <-> NH4(+) + beta-D-fructofuranose 6-phosphate(2-)  (intracellular)
   Genes: PSPTO_RS08905 or PSPTO_RS24195 or glmS

20. alpha-D-Glucose 6-phosphate ketol-isomerase (MNXR35757_i), EC 5.3.1.9
   beta-D-fructofuranose 6-phosphate(2-) <-> alpha-D-glucose 6-phosphate(2-)  (intracellular)
   Genes: pgi

21. ATP:alpha-D-glucose 6-phosphotransferase (MNXR14890_i), EC 2.7.1.1, 2.7.1.2
   H(+) + alpha-D-glucose 6-phosphate(2-) + ADP <-> ATP + alpha-D-glucose  (intracellular)
   Genes: PSPTO_RS06805

22. Polyphosphate:D-glucose 6-phosphotransferase (MNXR14977_i), EC 2.7.1.63
   an oligophosphate + alpha-D-glucose <-> an oligophosphate + alpha-D-glucose 6-phosphate(2-)  (intracellular)
   Genes: PSPTO_RS06805

23. ATP:D-fructose 6-phosphotransferase (MNXR35952_i), EC 2.7.1.1, 2.7.1.4
   H(+) + ADP + beta-D-fructofuranose 6-phosphate(2-) <-> beta-D-fructofuranose + ATP  (intracellular)
   Genes: PSPTO_RS13970

24. UDP-glucose 4-epimerase (MNXR55998_i), EC 5.1.3.2
   UDP-D-glucose(2-) <-> UDP-alpha-D-galactose  (intracellular)
   Genes: PSPTO_RS03590 or galE

25. UDP-N-acetyl-D-glucosamine 2-epimerase (MNXR55977_i), EC 3.2.1.-, 3.2.1.183, 5.1.3.14
   H2O + UDP-N-acetyl-alpha-D-glucosamine(2-) <-> H(+) + UDP + N-acetyl-alpha-D-mannosamine  (intracellular)
   Genes: wecB

26. UDP-N-acetyl-D-glucosamine 2-epimerase (MNXR55976_i), EC 5.1.3.14
   UDP-N-acetyl-alpha-D-glucosamine(2-) <-> UDP-N-acetyl-alpha-D-mannosamine  (intracellular)
   Genes: wecB

27. Phosphoenolpyruvate:UDP-N-acetyl-D-glucosamine 1-carboxyvinyl-transferase (MNXR55980_i), EC 2.5.1.7
   UDP-N-acetyl-alpha-D-glucosamine(2-) + phosphoenolpyruvate <-> UDP-N-acetyl-3-O-(1-carboxylatovinyl)-alpha-D-glucosamine + phosphate  (intracellular)
   Genes: murA

28. chitobiose N-acetylglucosaminohydrolase (MNXR5635_i), EC 3.2.1.52
   N,N'-diacetylchitobiose + H2O <-> 2 N-acetyl-D-glucosamine  (intracellular)
   Genes: nagZ

Genes: pgi, PSPTO_0083, pgm, PSPTO_RS06805, galU, PSPTO_RS14955, PSPTO_RS28910, PSPTO_RS13970, PSPTO_RS06510, PSPTO_RS25395, gmd, PSPTO_RS18260, PSPTO_RS06565, PSPTO_RS03590, galE, glmS, PSPTO_RS08905, PSPTO_RS24195, PSPTO_RS28915, glmU, wecB, glmM, murA, murB, nagZ, PSPTO_RS27070